Riboflavin, FMN and FAD metabolism in Tropheryma whipplei str. Twist
Subsystem of Tropheryma_whipplei_str._Twist_SEED_model (yw595/SEED), a genome-scale metabolic model of Tropheryma whipplei str. Twist. It holds 8 reactions and 6 genes.

1. GTP 7,8-8,9-dihydrolase (pyrophosphate-forming) (rxn00300), EC 3.5.4.25
   3 H2O + GTP → PPi + Formate + H+ + 2,5-Diamino-6-(5'-phosphoribosylamino)-4-pyrimidineone  (cytosol)
   Genes: peg.690

2. 2,5-Diamino-6-hydroxy-4-(5-phosphoribosylamino)-pyrimidine (rxn02475), EC 3.5.4.26
   H2O + H+ + 2,5-Diamino-6-(5'-phosphoribosylamino)-4-pyrimidineone → NH3 + 5-Amino-6--5-phosphoribosylaminouracil  (cytosol)
   Genes: peg.687

3. 5-amino-6-(5-phosphoribitylamino)uracil:NADP+ 1'-oxidoreductase (rxn02474), EC 1.1.1.193
   NADP + 5-Amino-6--5-phosphoribitylaminouracil ⇌ NADPH + H+ + 5-Amino-6--5-phosphoribosylaminouracil  (cytosol)
   Genes: peg.687

4. 3,4-Dihydroxy-2-butanone 4-phosphate synthase (rxn05040), EC 4.1.99.12
   D-Ribulose5-phosphate → Formate + H+ + 3-4-dihydroxy-2-butanone4-phosphate  (cytosol)
   Genes: peg.689 and peg.690

5. 6,7-Dimethyl-8-(1-D-ribityl)lumazine:6,7-dimethyl-8-(1-D-ribityl) (rxn03080), EC 2.5.1.78
   4--1-D-Ribitylamino-5-aminouracil + 3-4-dihydroxy-2-butanone4-phosphate ⇌ 2 H2O + Phosphate + H+ + 6-7-Dimethyl-8--1-D-ribityllumazine  (cytosol)
   Genes: peg.691

6. 6,7-Dimethyl-8-(1-D-ribityl)lumazine:6,7-dimethyl-8-(1-D-ribityl) (rxn00048), EC 2.5.1.9
   2 6-7-Dimethyl-8--1-D-ribityllumazine → Riboflavin + 4--1-D-Ribitylamino-5-aminouracil  (cytosol)
   Genes: peg.688

7. ATP:riboflavin 5'-phosphotransferase (rxn00392), EC 2.7.1.26
   ATP + Riboflavin ⇌ ADP + FMN  (cytosol)
   Genes: peg.581

8. ATP:FMN adenylyltransferase (rxn00122), EC 2.7.7.2
   ATP + FMN → PPi + FAD  (cytosol)
   Genes: peg.581